Pyrimidine synthesis in Escherichia coli O157 H7 str 1125
Subsystem of AGORA2 Escherichia coli O157 H7 str 1125, a genome-scale metabolic model of Escherichia coli O157 H7 str 1125, version 2.01. It holds 23 reactions and 17 genes.

1. Carbamoyl-Phosphate Synthase (Glutamine-Hydrolysing) (CBPS), EC 6.3.5.5
   2 ATP + L-glutamine + H2O + Bicarbonate -> 2 ADP + Carbamoyl phosphate + L-glutamate + 2 H+ + phosphate  (cytosol)
   Genes: 997825.3.1122_1.peg or 997825.3.1123_4.peg

2. aspartate carbamoyltransferase (ASPCT), EC 2.1.3.2
   L-aspartate + Carbamoyl phosphate -> N-Carbamoyl-L-aspartate + H+ + phosphate  (cytosol)
   Genes: 997825.3.1302_5.peg

3. Dihydroorotase (DHORTS), EC 3.5.2.3
   (S)-dihydroorotate + H2O <-> N-Carbamoyl-L-aspartate + H+  (cytosol)
   Genes: 997825.3.4696_6.peg

4. CTP Synthase (Glutamine) (CTPS2), EC 6.3.4.2
   ATP + L-glutamine + H2O + UTP -> ADP + CTP + L-glutamate + 2 H+ + phosphate  (cytosol)
   Genes: 997825.3.2477_19.peg

5. dihydoorotic acid dehydrogenase (quinone8) (DHORD2), EC 1.3.5.2
   (S)-dihydroorotate + Ubiquinone-8 -> Orotate + Ubiquinol-8  (cytosol)
   Genes: 997825.3.5103_12.peg

6. Orotidine-5-phosphate pyrophosphate phosphoribosyltransferase (OROTPT), EC 2.4.2.10
   Orotate + 5-Phospho-alpha-D-ribose 1-diphosphate -> Orotidine 5-phosphate + Diphosphate  (cytosol)
   Genes: 997825.3.4170_13.peg

7. Orotidine-5-Phosphate Decarboxylase (OMPDC), EC 4.1.1.23
   H+ + Orotidine 5-phosphate -> CO2 + UMP  (cytosol)
   Genes: 997825.3.3606_14.peg

8. dihydroorotic acid (menaquinone-8) (DHORD5), EC 1.3.5.2
   (S)-dihydroorotate + Menaquinone 8 -> Menaquinol 8 + Orotate  (cytosol)
   Genes: 997825.3.5103_12.peg

9. Uridine Kinase (ATP:Uridine) (URIK1), EC 2.7.1.213, 2.7.1.48
   ATP + Uridine -> ADP + H+ + UMP  (cytosol)
   Genes: ECF_RS24010

10. cytidine kinase (dCTP:Cytidine) (URIK10), EC 2.7.1.48
   Cytidine + dCTP -> CMP + dCDP + H+  (cytosol)
   Genes: ECF_RS24010

11. cytidine kinase (dUTP:Cytidine) (URIK11), EC 2.7.1.48
   Cytidine + dUTP -> CMP + dUDP + H+  (cytosol)
   Genes: ECF_RS24010

12. cytidine kinase (dATP:Cytidine) (URIK12), EC 2.7.1.48
   Cytidine + dATP -> CMP + dADP + H+  (cytosol)
   Genes: ECF_RS24010

13. cytidine kinase (dGTP:Cytidine) (URIK13), EC 2.7.1.48
   Cytidine + dGTP -> CMP + dGDP + H+  (cytosol)
   Genes: ECF_RS24010

14. cytidine kinase (dTTP:Cytidine) (URIK14), EC 2.7.1.48
   Cytidine + dTTP -> CMP + dTDP + H+  (cytosol)
   Genes: ECF_RS24010

15. uridine kinase (GTP:Uridine) (URIK2), EC 2.7.1.48
   GTP + Uridine -> GDP + H+ + UMP  (cytosol)
   Genes: ECF_RS24010

16. uridine kinase (ITP:Uridine) (URIK3), EC 2.7.1.48
   ITP(3-) + Uridine -> H+ + IDP(3-) + UMP  (cytosol)
   Genes: ECF_RS24010

17. uridine kinase (UTP:Uridine) (URIK4), EC 2.7.1.48
   Uridine + UTP -> H+ + UDP + UMP  (cytosol)
   Genes: ECF_RS24010

18. uridine kinase (dCTP:Uridine) (URIK5), EC 2.7.1.48
   dCTP + Uridine -> dCDP + H+ + UMP  (cytosol)
   Genes: ECF_RS24010

19. uridine kinase (dUTP:Uridine) (URIK6), EC 2.7.1.48
   dUTP + Uridine -> dUDP + H+ + UMP  (cytosol)
   Genes: ECF_RS24010

20. uridine kinase (dATP:Uridine) (URIK7), EC 2.7.1.48
   dATP + Uridine -> dADP + H+ + UMP  (cytosol)
   Genes: ECF_RS24010

21. uridine kinase (dGTP:Uridine) (URIK8), EC 2.7.1.48
   dGTP + Uridine -> dGDP + H+ + UMP  (cytosol)
   Genes: ECF_RS24010

22. uridine kinase (dTTP:Uridine) (URIK9), EC 2.7.1.48
   dTTP + Uridine -> dTDP + H+ + UMP  (cytosol)
   Genes: ECF_RS24010

23. yUMP synthetase (YUMPS), EC 4.2.1.70
   alpha-D-Ribose 5-phosphate + uracil <-> H2O + Pseudouridine 5-phosphate  (cytosol)
   Genes: (ECF_RS04790 and ECF_RS00810) or (ECF_RS04180 and ECF_RS10365 and ECF_RS0126160 and ECF_RS09065 and ECF_RS05420 and ECF_RS20085)